A KEGG organism pathway
Organism: Halomonas sp. MS1 (Prokaryotes > Bacteria > other Gammaproteobacteria > Halomonas)
Genes are placed on KEGG's reference pathway by orthology. The organism may not use every step.
Only part of this genome's gene assignments is listed here.

Reactions:
  3-Hydroxy-3-(4-methylpent-3-en-1-yl)glutaryl-CoA => 7-Methyl-3-oxo-6-octenoyl-CoA. 3-Hydroxy-3-(4-methylpent-3-en-1-yl)glutaryl-CoA <=> 7-Methyl-3-oxo-6-octenoyl-CoA + Acetate (R08090, EC 4.1.3.4). Catalysed by hydroxymethylglutaryl-CoA lyase: NF683_03740.
  (2E)-5-Methylhexa-2,4-dienoyl-CoA => 3-Hydroxy-5-methylhex-4-enoyl-CoA. (2E)-5-Methylhexa-2,4-dienoyl-CoA + H2O <=> 3-Hydroxy-5-methylhex-4-enoyl-CoA (R08093, EC 4.2.1.17). Catalysed by 3-hydroxyacyl-CoA dehydrogenase / enoyl-CoA hydratase / 3-hydroxybutyryl-CoA epimerase / enoyl-CoA isomerase: fadB (NF683_14125).
  3-Hydroxy-5-methylhex-4-enoyl-CoA => 5-Methyl-3-oxo-4-hexenoyl-CoA. 3-Hydroxy-5-methylhex-4-enoyl-CoA + NAD+ <=> 5-Methyl-3-oxo-4-hexenoyl-CoA + NADH + H+ (R08094, EC 1.1.1.35). Catalysed by 3-hydroxyacyl-CoA dehydrogenase / enoyl-CoA hydratase / 3-hydroxybutyryl-CoA epimerase / enoyl-CoA isomerase: fadB.
  cis-2-Methyl-5-isopropylhexa-2,5-dienoyl-CoA => 3-Hydroxy-2,6-dimethyl-5-methylene-heptanoyl-CoA. cis-2-Methyl-5-isopropylhexa-2,5-dienoyl-CoA + H2O <=> 3-Hydroxy-2,6-dimethyl-5-methylene-heptanoyl-CoA (R06411, EC 4.2.1.17). Catalysed by 3-hydroxyacyl-CoA dehydrogenase / enoyl-CoA hydratase / 3-hydroxybutyryl-CoA epimerase / enoyl-CoA isomerase: fadB.
  trans-2-Methyl-5-isopropylhexa-2,5-dienoyl-CoA => 3-Hydroxy-2,6-dimethyl-5-methylene-heptanoyl-CoA. trans-2-Methyl-5-isopropylhexa-2,5-dienoyl-CoA + H2O <=> 3-Hydroxy-2,6-dimethyl-5-methylene-heptanoyl-CoA (R06412, EC 4.2.1.17). Catalysed by 3-hydroxyacyl-CoA dehydrogenase / enoyl-CoA hydratase / 3-hydroxybutyryl-CoA epimerase / enoyl-CoA isomerase: fadB.

The pathway described above: Pinene, camphor and geraniol degradation - Halomonas sp. MS1
KEGG pathway hams00907
Class: Metabolism > Metabolism of terpenoids and polyketides
